One subsystem of Male whole body metabolic reconstruction, Harvetta. (Digital-Metabolic-Twin-Centre/gpuGEM), a genome-scale metabolic model of Homo sapiens: 280 reactions and 100 genes (part 10 of 58).

(continued) and NSF and ATP5MC1 and ATP5PD and ATP5PF and ATP5MF and ATP5ME and ATP5PB) or (ATP5MG and NSF and ATP5MC1 and ATP5MF and ATP5PD and ATP5PF and ATP5ME and ATP5PB) or (ATP5MG and NSF and ATP5PD and ATP5PF and ATP5MC2 and ATP5PB and ATP5MF and ATP5ME) or (NSF and ATP5MF and ATP5PB and ATP5PD and ATP5PF and ATP5ME and ATP5MC3 and ATP5MG) or (ATP5MG and ATP5MC2 and NSF and ATP5PD and ATP5MF and ATP5PB and ATP5PF and ATP5ME) or (NSF and ATP5MF and ATP5PB and ATP5PD and ATP5ME and ATP5MC3 and ATP5MG and ATP5PF) or (ATP5MC2 and NSF and ATP5PB and ATP5PD and ATP5ME and ATP5MG and ATP5MF and ATP5PF) or (ATP5MC3 and NSF and ATP5MF and ATP5PB and ATP5PD and ATP5ME and ATP5MG and ATP5PF) or (NSF and ATP5PD and ATP5PF and ATP5ME and ATP5MC3 and ATP5PB and ATP5MG and ATP5MF) or (NSF and ATP5PB and ATP5PF and ATP5PD and ATP5ME and ATP5MC3 and ATP5MG and ATP5MF) or (ATP5MG and NSF and ATP5PD and ATP5MF and ATP5PB and ATP5PF and ATP5MC1 and ATP5ME) or (NSF and ATP5MF and ATP5PB and ATP5PD and ATP5MC1 and ATP5ME and ATP5MG and ATP5PF) or (NSF and ATP5MF and ATP5PB and ATP5PD and ATP5ME and ATP5MG and ATP5PF and ATP5MC3) or (ATP5MG and NSF and ATP5PD and ATP5PF and ATP5MC2 and ATP5MF and ATP5ME and ATP5PB) or (ATP5MG and NSF and ATP5MC1 and ATP5MF and ATP5PB and ATP5PD and ATP5PF and ATP5ME) or (ATP5MG and ATP5MC2 and NSF and ATP5PD and ATP5PF and ATP5MF and ATP5ME and ATP5PB) or (NSF and ATP5PB and ATP5PD and ATP5PF and ATP5ME and ATP5MG and ATP5MC2 and ATP5MF) or (ATP5MG and NSF and ATP5PD and ATP5MF and ATP5PF and ATP5MC2 and ATP5PB and ATP5ME) or (ATP5MC3 and NSF and ATP5PD and ATP5ME and ATP5PB and ATP5MG and ATP5MF and ATP5PF) or (ATP5MG and ATP5MC2 and NSF and ATP5PD and ATP5MF and ATP5PF and ATP5PB and ATP5ME) or (NSF and ATP5PB and ATP5PD and ATP5ME and ATP5MG and ATP5MF and ATP5MC3 and ATP5PF) or (ATP5MC2 and NSF and ATP5PB and ATP5PD and ATP5PF and ATP5ME and ATP5MG and ATP5MF) or (ATP5MG and NSF and ATP5PD and ATP5MF and ATP5PF and ATP5MC3 and ATP5ME and ATP5PB) or (NSF and ATP5PB and ATP5PD and ATP5ME and ATP5MG and ATP5PF and ATP5MC3 and ATP5MF) or (ATP5MG and NSF and ATP5PD and ATP5MF and ATP5PB and ATP5PF and ATP5ME and ATP5MC3) or (ATP5MG and NSF and ATP5PD and ATP5MF and ATP5PB and ATP5PF and ATP5ME and ATP5MC3) or (ATP5MC3 and NSF and ATP5PB and ATP5PD and ATP5ME and ATP5MG and ATP5PF and ATP5MF) or (ATP5MC3 and ATP5MG and NSF and ATP5PD and ATP5MF and ATP5PB and ATP5PF and ATP5ME) or (NSF and ATP5PB and ATP5PD and ATP5MC1 and ATP5ME and ATP5MG and ATP5MF and ATP5PF) or (ATP5MG and NSF and ATP5PD and ATP5MF and ATP5MC3 and ATP5PF and ATP5ME and ATP5PB) or (NSF and ATP5PD and ATP5PF and ATP5ME and ATP5MC3 and ATP5PB and ATP5MG and ATP5MF) or (ATP5MG and NSF and ATP5PD and ATP5MF and ATP5PB and ATP5MC3 and ATP5PF and ATP5ME) or (ATP5MG and NSF and ATP5PD and ATP5PF and ATP5MF and ATP5ME and ATP5MC3 and ATP5PB) or (NSF and ATP5PB and ATP5PD and ATP5ME and ATP5MC3 and ATP5MG and ATP5MF and ATP5PF) or (ATP5MG and ATP5MC2 and NSF and ATP5PD and ATP5PB and ATP5PF and ATP5MF and ATP5ME) or (NSF and ATP5PF and ATP5PB and ATP5PD and ATP5MC1 and ATP5ME and ATP5MG and ATP5MF) or (ATP5MC3 and NSF and ATP5PD and ATP5PF and ATP5ME and ATP5PB and ATP5MG and ATP5MF) or (ATP5MG and ATP5MC2 and NSF and ATP5PD and ATP5MF and ATP5PF and ATP5ME and ATP5PB) or (ATP5MG and NSF and ATP5PD and ATP5PB and ATP5MF and ATP5MC3 and ATP5PF and ATP5ME) or (ATP5MG and NSF and ATP5PD and ATP5MF and ATP5PB and ATP5PF and ATP5MC3 and ATP5ME) or (NSF and ATP5PB and ATP5PD and ATP5PF and ATP5ME and ATP5MG and ATP5MC2 and ATP5MF) or (ATP5MG and NSF and ATP5PD and ATP5PB and ATP5MF and ATP5MC2 and ATP5PF and ATP5ME) or (ATP5MC3 and ATP5MG and NSF and ATP5PD and ATP5MF and ATP5PF and ATP5ME and ATP5PB) or (NSF and ATP5MF and ATP5PD and ATP5ME and ATP5PB and ATP5MG and ATP5MC2 and ATP5PF) or (NSF and ATP5PB and ATP5PD and ATP5PF and ATP5MC1 and ATP5ME and ATP5MG and ATP5MF) or (ATP5MC2 and NSF and ATP5MF and ATP5PB and ATP5PD and ATP5ME and ATP5MG and ATP5PF) or (ATP5MC3 and ATP5MG and NSF and ATP5PD and ATP5PB and ATP5PF and ATP5MF and ATP5ME) or (ATP5MC3 and ATP5MG and NSF and ATP5PD and ATP5MF and ATP5PF and ATP5ME and ATP5PB) or (ATP5MG and NSF and ATP5PD and ATP5PB and ATP5MF and ATP5MC1 and ATP5PF and ATP5ME) or (ATP5MG and NSF and ATP5PD and ATP5MF and ATP5MC2 and ATP5PB and ATP5PF and ATP5ME) or (ATP5MG and NSF and ATP5MC1 and ATP5PD and ATP5PB and ATP5MF and ATP5PF and ATP5ME) or (ATP5MC3 and ATP5MG and NSF and ATP5PD and ATP5MF and ATP5PB and ATP5PF and ATP5ME) or (ATP5MG and NSF and ATP5MC1 and ATP5PD and ATP5MF and ATP5PB and ATP5PF and ATP5ME) or (ATP5MG and NSF and ATP5PD and ATP5MF and ATP5PB and ATP5PF and ATP5MC1 and ATP5ME) or (ATP5MG and NSF and ATP5PD and ATP5MF and ATP5PF and ATP5ME and ATP5MC3 and ATP5PB) or (ATP5MC2 and NSF and ATP5PB and ATP5PD and ATP5PF and ATP5ME and ATP5MG and ATP5MF) or (ATP5MG and NSF and ATP5MC1 and ATP5PD and ATP5PB and ATP5MF and ATP5PF and ATP5ME) or (NSF and ATP5MF and ATP5PB and ATP5PD and ATP5ME and ATP5MC3 and ATP5MG and ATP5PF) or (NSF and ATP5PB and ATP5PD and ATP5ME and ATP5MC3 and ATP5MG and ATP5PF and ATP5MF) or (ATP5MG and NSF and ATP5MC1 and ATP5PB and ATP5PD and ATP5PF and ATP5MF and ATP5ME) or (ATP5MC3 and ATP5MG and NSF and ATP5PD and ATP5PB and ATP5PF and ATP5MF and ATP5ME) or (ATP5MG and NSF and ATP5PD and ATP5MF and ATP5PF and ATP5MC1 and ATP5ME and ATP5PB) or (ATP5MG and NSF and ATP5MC1 and ATP5PB and ATP5MF and ATP5PD and ATP5PF and ATP5ME) or (ATP5MC3 and NSF and ATP5MF and ATP5PD and ATP5PF and ATP5ME and ATP5PB and ATP5MG) or (ATP5MG and NSF and ATP5PD and ATP5PB and ATP5PF and ATP5MF and ATP5MC3 and ATP5ME) or (ATP5MG and NSF and ATP5PD and ATP5MF and ATP5PF and ATP5MC1 and ATP5ME and ATP5PB) or (ATP5MG and NSF and ATP5PD and ATP5PB and ATP5MF and ATP5PF and ATP5ME and ATP5MC3) or (ATP5MG and NSF and ATP5PD and ATP5MF and ATP5MC2 and ATP5PF and ATP5ME and ATP5PB) or (NSF and ATP5PB and ATP5PD and ATP5ME and ATP5MG and ATP5MC2 and ATP5MF and ATP5PF) or (NSF and ATP5MF and ATP5PB and ATP5PD and ATP5PF and ATP5ME and ATP5MG and ATP5MC3) or (ATP5MG and NSF and ATP5PD and ATP5PB and ATP5MF and ATP5MC2 and ATP5PF and ATP5ME) or (ATP5MC2 and NSF and ATP5MF and ATP5PB and ATP5PD and ATP5PF and ATP5ME and ATP5MG) or (NSF and ATP5MF and ATP5PB and ATP5PD and ATP5MC1 and ATP5ME and ATP5MG and ATP5PF) or (NSF and ATP5MF and ATP5PF and ATP5PD and ATP5ME and ATP5PB and ATP5MG and ATP5MC2) or (ATP5MG and NSF and ATP5MC1 and ATP5PD and ATP5MF and ATP5PF and ATP5ME and ATP5PB) or (ATP5MG and NSF and ATP5MC1 and ATP5PD and ATP5PF and ATP5MF and ATP5ME and ATP5PB) or (ATP5MG and NSF and ATP5PD and ATP5PF and ATP5MF and ATP5MC1 and ATP5ME and ATP5PB) or (ATP5MG and NSF and ATP5PD and ATP5MF and ATP5MC1 and ATP5PF and ATP5ME and ATP5PB) or (ATP5MG and NSF and ATP5MC1 and ATP5PD and ATP5PF and ATP5MF and ATP5ME and ATP5PB) or (ATP5MC2 and NSF and ATP5PD and ATP5ME and ATP5PB and ATP5MG and ATP5PF and ATP5MF) or (ATP5MG and NSF and ATP5PD and ATP5MF and ATP5PB and ATP5MC1 and ATP5PF and ATP5ME) or (NSF and ATP5PD and ATP5ME and ATP5MC3 and ATP5PB and ATP5MG and ATP5MF and ATP5PF) or (ATP5MG and NSF and ATP5PD and ATP5MF and ATP5PB and ATP5PF and ATP5MC3 and ATP5ME) or (ATP5MG and ATP5MC2 and NSF and ATP5PD and ATP5PB and ATP5MF and ATP5PF and ATP5ME) or (ATP5MG and NSF and ATP5PD and ATP5PB and ATP5MF and ATP5PF and ATP5MC3 and ATP5ME) or (ATP5MG and NSF and ATP5PD and ATP5PF and ATP5MF and ATP5MC3 and ATP5ME and ATP5PB) or (ATP5MG and ATP5MC2 and NSF and ATP5PD and ATP5MF and ATP5PB and ATP5PF and ATP5ME) or (ATP5MC3 and NSF and ATP5MF and ATP5PB and ATP5PD and ATP5PF and ATP5ME and ATP5MG) or (ATP5MG and NSF and ATP5PD and ATP5PB and ATP5PF and ATP5MF and ATP5ME and ATP5MC3) or (ATP5MC3 and NSF and ATP5PB and ATP5PD and ATP5ME and ATP5MG and ATP5MF and ATP5PF) or (ATP5MC3 and ATP5MG and NSF and ATP5PD and ATP5MF and ATP5PB and ATP5PF and ATP5ME) or (ATP5MC2 and NSF and ATP5PD and ATP5ME and ATP5PB and ATP5MG and ATP5MF and ATP5PF) or (NSF and ATP5PB and ATP5PD and ATP5MC1 and ATP5ME and ATP5MG and ATP5PF and ATP5MF) or (NSF and ATP5MF and ATP5PD and ATP5ME and ATP5MC3 and ATP5PB and ATP5MG and ATP5PF) or (ATP5MG and NSF and ATP5PD and ATP5MC2 and ATP5MF and ATP5PF and ATP5ME and ATP5PB) or (NSF and ATP5PF and ATP5PB and ATP5PD and ATP5ME and ATP5MG and ATP5MC3 and ATP5MF) or (ATP5MG and NSF and ATP5PD and ATP5PB and ATP5PF and ATP5MC2 and ATP5MF and ATP5ME) or (ATP5MC3 and ATP5MG and NSF and ATP5PD and ATP5MF and ATP5PF and ATP5ME and ATP5PB) or (ATP5MG and NSF and ATP5MC1 and ATP5MF and ATP5PB and ATP5PD and ATP5PF and ATP5ME) or (ATP5MC3 and ATP5MG and NSF and ATP5PD and ATP5MF and ATP5PF and ATP5ME and ATP5PB) or (ATP5MC3 and NSF and ATP5MF and ATP5PD and ATP5ME and ATP5PB and ATP5MG and ATP5PF) or (ATP5MG and ATP5MC2 and NSF and ATP5PD and ATP5PB and ATP5MF and ATP5PF and ATP5ME) or (NSF and ATP5MF and ATP5PD and ATP5ME and ATP5MC3 and ATP5PB and ATP5MG and ATP5PF) or (NSF and ATP5MF and ATP5PD and ATP5MC1 and ATP5ME and ATP5PB and ATP5MG and ATP5PF) or (NSF and ATP5MF and ATP5PD and ATP5MC1 and ATP5ME and ATP5PB and ATP5MG and ATP5PF) or (NSF and ATP5PB and ATP5PD and ATP5ME and ATP5MG and ATP5MF and ATP5MC3 and ATP5PF) or (ATP5MG and NSF and ATP5PD and ATP5MF and ATP5PF and ATP5PB and ATP5ME and ATP5MC3) or (ATP5MG and NSF and ATP5PD and ATP5MF and ATP5PB and ATP5PF and ATP5ME and ATP5MC3) or (ATP5MG and NSF and ATP5PD and ATP5PB and ATP5MF and ATP5PF and ATP5ME and ATP5MC3) or (NSF and ATP5PB and ATP5PD and ATP5MC1 and ATP5ME and ATP5MG and ATP5MF and ATP5PF) or (ATP5MG and NSF and ATP5MC1 and ATP5PD and ATP5PB and ATP5PF and ATP5MF and ATP5ME) or (ATP5MC2 and NSF and ATP5MF and ATP5PD and ATP5ME and ATP5PB and ATP5MG and ATP5PF) or (NSF and ATP5PB and ATP5PD and ATP5ME and ATP5MC3 and ATP5MG and ATP5MF and ATP5PF) or (ATP5MG and NSF and ATP5PD and ATP5PF and ATP5MF and ATP5PB and ATP5MC1 and ATP5ME) or (NSF and ATP5PB and ATP5PD and ATP5PF and ATP5ME and ATP5MC3 and ATP5MG and ATP5MF) or (NSF and ATP5PD and ATP5ME and ATP5PB and ATP5MG and ATP5MC2 and ATP5MF and ATP5PF) or (NSF and ATP5MF and ATP5PB and ATP5PD and ATP5ME and ATP5MG and ATP5PF and ATP5MC3) or (ATP5MG and ATP5MC2 and NSF and ATP5PD and ATP5MF and ATP5PF and ATP5ME and ATP5PB) or (ATP5MG and NSF and ATP5PD and ATP5PF and ATP5MF and ATP5MC2 and ATP5ME and ATP5PB) or (NSF and ATP5PB and ATP5PD and ATP5MC1 and ATP5ME and ATP5MG and ATP5MF and ATP5PF) or (NSF and ATP5MF and ATP5PB and ATP5PD and ATP5PF and ATP5ME and ATP5MG and ATP5MC2) or (ATP5MG and NSF and ATP5PD and ATP5MF and ATP5PB and ATP5MC3 and ATP5PF and ATP5ME) or (ATP5MC3 and NSF and ATP5PD and ATP5PF and ATP5ME and ATP5PB and ATP5MG and ATP5MF) or (NSF and ATP5MF and ATP5PB and ATP5PD and ATP5PF and ATP5ME and ATP5MC3 and ATP5MG) or (NSF and ATP5MF and ATP5PD and ATP5ME and ATP5PB and ATP5MG and ATP5MC2 and ATP5PF) or (ATP5MG and NSF and ATP5MC1 and ATP5MF and ATP5PD and ATP5PF and ATP5ME and ATP5PB) or (ATP5MG and ATP5MC2 and NSF and ATP5PD and ATP5MF and ATP5PB and ATP5PF and ATP5ME) or (ATP5MG and NSF and ATP5PD and ATP5PB and ATP5MF and ATP5MC3 and ATP5PF and ATP5ME) or (ATP5MG and ATP5MC2 and NSF and ATP5PD and ATP5PB and ATP5PF and ATP5MF and ATP5ME) or (ATP5MC3 and NSF and ATP5PB and ATP5PD and ATP5ME and ATP5MG and ATP5MF and ATP5PF) or (ATP5MG and NSF and ATP5MC1 and ATP5PD and ATP5PB and ATP5MF and ATP5PF and ATP5ME) or (ATP5MG and NSF and ATP5MC1 and ATP5PD and ATP5MF and ATP5PB and ATP5PF and ATP5ME) or (ATP5MG and NSF and ATP5MC1 and ATP5PB and ATP5MF and ATP5PD and ATP5PF and ATP5ME) or (ATP5MG and NSF and ATP5PD and ATP5PB and ATP5MC2 and ATP5PF and ATP5MF and ATP5ME) or (NSF and ATP5PB and ATP5PF and ATP5PD and ATP5ME and ATP5MG and ATP5MC2 and ATP5MF) or (ATP5MC3 and ATP5MG and NSF and ATP5PD and ATP5MF and ATP5PF and ATP5ME and ATP5PB) or (ATP5MC3 and ATP5MG and NSF and ATP5PD and ATP5PB and ATP5MF and ATP5PF and ATP5ME) or (ATP5MG and NSF and ATP5PD and ATP5PF and ATP5PB and ATP5MF and ATP5ME and ATP5MC3) or (ATP5MC2 and NSF and ATP5PF and ATP5PB and ATP5PD and ATP5ME and ATP5MG and ATP5MF) or (NSF and ATP5MF and ATP5PD and ATP5MC1 and ATP5ME and ATP5PB and ATP5MG and ATP5PF) or (ATP5MG and NSF and ATP5MC1 and ATP5MF and ATP5PF and ATP5PB and ATP5PD and ATP5ME) or (NSF and ATP5PF and ATP5PB and ATP5PD and ATP5ME and ATP5MG and ATP5MC2 and ATP5MF) or (ATP5MG and NSF and ATP5MC1 and ATP5PD and ATP5MF and ATP5PF and ATP5ME and ATP5PB) or (ATP5MG and NSF and ATP5PD and ATP5PF and ATP5PB and ATP5MF and ATP5MC1 and ATP5ME) or (ATP5MG and NSF and ATP5MC1 and ATP5PD and ATP5MF and ATP5PB and ATP5PF and ATP5ME) or (ATP5MC3 and ATP5MG and NSF and ATP5PD and ATP5MF and ATP5PF and ATP5ME and ATP5PB) or (ATP5MC3 and ATP5MG and NSF and ATP5PD and ATP5PB and ATP5MF and ATP5PF and ATP5ME)or (ATP5MG and NSF and ATP5PD and ATP5PF and ATP5MF and ATP5MC3 and ATP5ME and ATP5PB) or (NSF and ATP5PB and ATP5PD and ATP5ME and ATP5MC3 and ATP5MG and ATP5MF and ATP5PF) or (ATP5MG and NSF and ATP5PD and ATP5MF and ATP5MC2 and ATP5PF and ATP5ME and ATP5PB) or (ATP5MG and NSF and ATP5MC1 and ATP5PD and ATP5MF and ATP5PB and ATP5PF and ATP5ME) or (ATP5MG and NSF and ATP5MC1 and ATP5PB and ATP5PD and ATP5MF and ATP5PF and ATP5ME) or (ATP5MG and NSF and ATP5PD and ATP5MF and ATP5PF and ATP5ME and ATP5MC3 and ATP5PB) or (ATP5MC3 and ATP5MG and NSF and ATP5PD and ATP5MF and ATP5PF and ATP5ME and ATP5PB) or (ATP5MC2 and NSF and ATP5MF and ATP5PB and ATP5PD and ATP5ME and ATP5MG and ATP5PF) or (NSF and ATP5PD and ATP5ME and ATP5PB and ATP5MG and ATP5MC2 and ATP5PF and ATP5MF) or (ATP5MG and NSF and ATP5PD and ATP5MF and ATP5PF and ATP5MC1 and ATP5ME and ATP5PB) or (ATP5MG and NSF and ATP5MC1 and ATP5PD and ATP5MF and ATP5PF and ATP5ME and ATP5PB) or (ATP5MG and NSF and ATP5PD and ATP5MF and ATP5PF and ATP5ME and ATP5MC3 and ATP5PB) or (ATP5MG and NSF and ATP5PD and ATP5MC2 and ATP5PB and ATP5MF and ATP5PF and ATP5ME) or (ATP5MC3 and NSF and ATP5PB and ATP5PF and ATP5PD and ATP5ME and ATP5MG and ATP5MF) or (ATP5MG and NSF and ATP5MC1 and ATP5PD and ATP5MF and ATP5PF and ATP5ME and ATP5PB) or (ATP5MC3 and NSF and ATP5PB and ATP5PD and ATP5PF and ATP5ME and ATP5MG and ATP5MF) or (ATP5MC2 and NSF and ATP5PD and ATP5ME and ATP5PB and ATP5MG and ATP5PF and ATP5MF) or (ATP5MG and NSF and ATP5PD and ATP5MF and ATP5PB and ATP5PF and ATP5ME and ATP5MC3) or (ATP5MG and NSF and ATP5PD and ATP5MF and ATP5MC2 and ATP5PF and ATP5ME and ATP5PB) or (ATP5MG and ATP5MC2 and NSF and ATP5PD and ATP5MF and ATP5PF and ATP5ME and ATP5PB) or (ATP5MG and NSF and ATP5PD and ATP5MF and ATP5PB and ATP5PF and ATP5MC1 and ATP5ME) or (NSF and ATP5PB and ATP5PD and ATP5PF and ATP5ME and ATP5MG and ATP5MF and ATP5MC3) or (ATP5MG and NSF and ATP5PD and ATP5PB and ATP5MF and ATP5PF and ATP5ME and ATP5MC3) or (ATP5MC2 and NSF and ATP5PF and ATP5PD and ATP5ME and ATP5PB and ATP5MG and ATP5MF) or (NSF and ATP5PB and ATP5PD and ATP5ME and ATP5MC3 and ATP5MG and ATP5PF and ATP5MF) or (ATP5MG and ATP5MC2 and NSF and ATP5PD and ATP5PB and ATP5MF and ATP5PF and ATP5ME) or (ATP5MG and ATP5MC2 and NSF and ATP5PD and ATP5MF and ATP5PB and ATP5PF and ATP5ME) or (ATP5MG and NSF and ATP5PD and ATP5PF and ATP5MF and ATP5MC1 and ATP5ME and ATP5PB) or (ATP5MG and NSF and ATP5MC1 and ATP5PD and ATP5MF and ATP5PF and ATP5ME and ATP5PB) or (ATP5MG and NSF and ATP5MC1 and ATP5MF and ATP5PB and ATP5PD and ATP5PF and ATP5ME) or (NSF and ATP5PB and ATP5PD and ATP5ME and ATP5MG and ATP5PF and ATP5MC3 and ATP5MF) or (ATP5MG and NSF and ATP5MC1 and ATP5PD and ATP5MF and ATP5PB and ATP5PF and ATP5ME) or (NSF and ATP5PD and ATP5ME and ATP5PB and ATP5MG and ATP5MC2 and ATP5PF and ATP5MF) or (ATP5MC3 and ATP5MG and NSF and ATP5PD and ATP5PF and ATP5PB and ATP5MF and ATP5ME) or (ATP5MG and NSF and ATP5MC1 and ATP5PB and ATP5MF and ATP5PD and ATP5PF and ATP5ME) or (NSF and ATP5PB and ATP5PD and ATP5PF and ATP5ME and ATP5MC3 and ATP5MG and ATP5MF) or (NSF and ATP5PF and ATP5PB and ATP5PD and ATP5MC1 and ATP5ME and ATP5MG and ATP5MF) or (ATP5MG and NSF and ATP5PD and ATP5MF and ATP5PB and ATP5PF and ATP5MC2 and ATP5ME) or (ATP5MG and NSF and ATP5PD and ATP5PF and ATP5MF and ATP5PB and ATP5MC3 and ATP5ME) or (ATP5MG and NSF and ATP5PD and ATP5MF and ATP5PB and ATP5PF and ATP5MC3 and ATP5ME) or (NSF and ATP5PD and ATP5PF and ATP5ME and ATP5PB and ATP5MG and ATP5MF and ATP5MC3) or (NSF and ATP5MF and ATP5PD and ATP5ME and ATP5PB and ATP5MG and ATP5MC2 and ATP5PF) or (NSF and ATP5MF and ATP5PF and ATP5PB and ATP5PD and ATP5ME and ATP5MG and ATP5MC3) or (NSF and ATP5PB and ATP5PD and ATP5ME and ATP5MG and ATP5MC2 and ATP5PF and ATP5MF) or (ATP5MC2 and NSF and ATP5MF and ATP5PB and ATP5PD and ATP5ME and ATP5MG and ATP5PF) or (ATP5MC3 and NSF and ATP5PB and ATP5PF and ATP5PD and ATP5ME and ATP5MG and ATP5MF) or (NSF and ATP5PB and ATP5PD and ATP5MC1 and ATP5ME and ATP5MG and ATP5MF and ATP5PF) or (ATP5MG and NSF and ATP5PD and ATP5PB and ATP5PF and ATP5MF and ATP5MC1 and ATP5ME) or (NSF and ATP5PB and ATP5PD and ATP5ME and ATP5MG and ATP5MC2 and ATP5MF and ATP5PF) or (NSF and ATP5MF and ATP5PB and ATP5PD and ATP5MC1 and ATP5ME and ATP5MG and ATP5PF) or (ATP5MG and NSF and ATP5PD and ATP5MF and ATP5PF and ATP5MC3 and ATP5ME and ATP5PB) or (NSF and ATP5PD and ATP5ME and ATP5PB and ATP5MG and ATP5MC2 and ATP5MF and ATP5PF) or (ATP5MG and NSF and ATP5PD and ATP5PB and ATP5PF and ATP5MF and ATP5MC1 and ATP5ME) or (ATP5MG and NSF and ATP5MC1 and ATP5MF and ATP5PB and ATP5PD and ATP5PF and ATP5ME) or (NSF and ATP5MF and ATP5PB and ATP5PD and ATP5ME and ATP5MG and ATP5PF and ATP5MC3) or (NSF and ATP5PB and ATP5PD and ATP5MC1 and ATP5ME and ATP5MG and ATP5MF and ATP5PF) or (ATP5MG and NSF and ATP5MC1 and ATP5MF and ATP5PF and ATP5PD and ATP5ME and ATP5PB) or (ATP5MG and NSF and ATP5PD and ATP5PB and ATP5MC2 and ATP5MF and ATP5PF and ATP5ME) or (NSF and ATP5PB and ATP5PD and ATP5PF and ATP5ME and ATP5MG and ATP5MF and ATP5MC3) or (ATP5MC2 and NSF and ATP5PF and ATP5PD and ATP5ME and ATP5PB and ATP5MG and ATP5MF) or (ATP5MG and NSF and ATP5MC1 and ATP5MF and ATP5PB and ATP5PD and ATP5PF and ATP5ME) or (NSF and ATP5PB and ATP5PD and ATP5ME and ATP5MC3 and ATP5MG and ATP5MF and ATP5PF) or (NSF and ATP5PB and ATP5PD and ATP5MC1 and ATP5ME and ATP5MG and ATP5PF and ATP5MF) or (ATP5MG and NSF and ATP5PD and ATP5MF and ATP5PF and ATP5ME and ATP5MC3 and ATP5PB) or (ATP5MG and NSF and ATP5PD and ATP5MC2 and ATP5MF and ATP5PF and ATP5ME and ATP5PB) or (ATP5MG and NSF and ATP5MC1 and ATP5PD and ATP5MF and ATP5PF and ATP5ME and ATP5PB) or (NSF and ATP5PB and ATP5PD and ATP5ME and ATP5MG and ATP5MC2 and ATP5MF and ATP5PF) or (NSF and ATP5MF and ATP5PF and ATP5PD and ATP5ME and ATP5MC3 and ATP5PB and ATP5MG) or (ATP5MC3 and NSF and ATP5PF and ATP5PB and ATP5PD and ATP5ME and ATP5MG and ATP5MF) or (NSF and ATP5PB and ATP5PD and ATP5ME and ATP5MG and ATP5PF and ATP5MC3 and ATP5MF) or (ATP5MC3 and NSF and ATP5PD and ATP5ME and ATP5PB and ATP5MG and ATP5PF and ATP5MF) or (ATP5MG and NSF and ATP5MC1 and ATP5PD and ATP5MF and ATP5PB and ATP5PF and ATP5ME) or (ATP5MG and ATP5MC2 and NSF and ATP5PD and ATP5PB and ATP5MF and ATP5PF and ATP5ME) or (ATP5MG and ATP5MC2 and NSF and ATP5PD and ATP5MF and ATP5PF and ATP5ME and ATP5PB) or (ATP5MC2 and NSF and ATP5PB and ATP5PD and ATP5ME and ATP5MG and ATP5PF and ATP5MF) or (NSF and ATP5MF and ATP5PF and ATP5PD and ATP5MC1 and ATP5ME and ATP5PB and ATP5MG) or (ATP5MG and NSF and ATP5PD and ATP5MF and ATP5PF and ATP5MC3 and ATP5ME and ATP5PB) or (ATP5MG and ATP5MC2 and NSF and ATP5PD and ATP5MF and ATP5PB and ATP5PF and ATP5ME) or (ATP5MG and ATP5MC2 and NSF and ATP5PD and ATP5PB and ATP5PF and ATP5MF and ATP5ME) or (ATP5MC3 and ATP5MG and NSF and ATP5PD and ATP5PB and ATP5MF and ATP5PF and ATP5ME) or (ATP5MC3 and NSF and ATP5MF and ATP5PB and ATP5PD and ATP5ME and ATP5MG and ATP5PF) or (NSF and ATP5PB and ATP5PD and ATP5ME and ATP5MC3 and ATP5MG and ATP5PF and ATP5MF) or (NSF and ATP5PF and ATP5PD and ATP5ME and ATP5PB and ATP5MG and ATP5MC3 and ATP5MF) or (ATP5MC2 and NSF and ATP5PD and ATP5PF and ATP5ME and ATP5PB and ATP5MG and ATP5MF) or (ATP5MG and NSF and ATP5PD and ATP5MF and ATP5PB and ATP5PF and ATP5MC3 and ATP5ME) or (NSF and ATP5MF and ATP5PB and ATP5PF and ATP5PD and ATP5ME and ATP5MG and ATP5MC3) or (NSF and ATP5PD and ATP5ME and ATP5PB and ATP5MG and ATP5PF and ATP5MC3 and ATP5MF) or (ATP5MG and NSF and ATP5PD and ATP5MF and ATP5PB and ATP5MC1 and ATP5PF and ATP5ME) or (ATP5MC2 and NSF and ATP5MF and ATP5PB and ATP5PD and ATP5ME and ATP5MG and ATP5PF) or (ATP5MG and NSF and ATP5PD and ATP5PB and ATP5MF and ATP5PF and ATP5ME and ATP5MC3) or (NSF and ATP5MF and ATP5PB and ATP5PD and ATP5ME and ATP5MG and ATP5MC2 and ATP5PF) or (NSF and ATP5PB and ATP5PD and ATP5ME and ATP5MG and ATP5MC3 and ATP5MF and ATP5PF) or (ATP5MG and NSF and ATP5PD and ATP5MF and ATP5MC2 and ATP5PB and ATP5PF and ATP5ME) or (ATP5MG and NSF and ATP5PD and ATP5PF and ATP5MF and ATP5MC1 and ATP5ME and ATP5PB) or (ATP5MG and NSF and ATP5MC1 and ATP5PD and ATP5PF and ATP5MF and ATP5PB and ATP5ME) or (NSF and ATP5MF and ATP5PD and ATP5PF and ATP5ME and ATP5MC3 and ATP5PB and ATP5MG) or (ATP5MG and NSF and ATP5MC1 and ATP5PD and ATP5MF and ATP5PB and ATP5PF and ATP5ME) or (ATP5MG and NSF and ATP5PD and ATP5MF and ATP5PB and ATP5PF and ATP5ME and ATP5MC3) or (NSF and ATP5PD and ATP5PF and ATP5ME and ATP5PB and ATP5MG and ATP5MC2 and ATP5MF) or (ATP5MC2 and NSF and ATP5MF and ATP5PD and ATP5ME and ATP5PB and ATP5MG and ATP5PF) or (ATP5MG and NSF and ATP5MC1 and ATP5MF and ATP5PB and ATP5PD and ATP5PF and ATP5ME) or (ATP5MC3 and NSF and ATP5PB and ATP5PD and ATP5ME and ATP5MG and ATP5PF and ATP5MF) or (ATP5MG and NSF and ATP5PD and ATP5PB and ATP5MF and ATP5PF and ATP5ME and ATP5MC3) or (ATP5MG and NSF and ATP5PD and ATP5MF and ATP5MC1 and ATP5PF and ATP5ME and ATP5PB) or (ATP5MG and ATP5MC2 and NSF and ATP5PD and ATP5MF and ATP5PB and ATP5PF and ATP5ME) or (ATP5MG and NSF and ATP5PD and ATP5MF and ATP5PF and ATP5ME and ATP5MC3 and ATP5PB) or (ATP5MC2 and NSF and ATP5PB and ATP5PD and ATP5ME and ATP5MG and ATP5MF and ATP5PF) or (ATP5MC3 and NSF and ATP5PB and ATP5PD and ATP5ME and ATP5MG and ATP5MF and ATP5PF) or (ATP5MC3 and NSF and ATP5MF and ATP5PD and ATP5ME and ATP5PB and ATP5MG and ATP5PF) or (ATP5MG and NSF and ATP5MC1 and ATP5PF and ATP5MF and ATP5PB and ATP5PD and ATP5ME) or (ATP5MG and NSF and ATP5MC1 and ATP5MF and ATP5PD and ATP5PF and ATP5ME and ATP5PB) or (NSF and ATP5MF and ATP5PF and ATP5PB and ATP5PD and ATP5ME and ATP5MC3 and ATP5MG) or (ATP5MG and NSF and ATP5MC1 and ATP5PD and ATP5PB and ATP5PF and ATP5MF and ATP5ME) or (NSF and ATP5PF and ATP5PB and ATP5PD and ATP5ME and ATP5MC3 and ATP5MG and ATP5MF) or (ATP5MG and NSF and ATP5PD and ATP5MC2 and ATP5PB and ATP5PF and ATP5MF and ATP5ME) or (ATP5MG and NSF and ATP5PD and ATP5MF and ATP5PB and ATP5PF and ATP5ME and ATP5MC3) or (ATP5MC3 and NSF and ATP5MF and ATP5PB and ATP5PD and ATP5PF and ATP5ME and ATP5MG) or (NSF and ATP5MF and ATP5PB and ATP5PF and ATP5PD and ATP5ME and ATP5MC3 and ATP5MG) or (ATP5MG and NSF and ATP5PD and ATP5MF and ATP5PB and ATP5PF and ATP5MC3 and ATP5ME) or (ATP5MC3 and ATP5MG and NSF and ATP5PD and ATP5PF and ATP5MF and ATP5ME and ATP5PB) or (ATP5MG and NSF and ATP5PD and ATP5PB and ATP5PF and ATP5MF and ATP5MC1 and ATP5ME) or (NSF and ATP5MF and ATP5PB and ATP5PD and ATP5ME and ATP5MG and ATP5PF and ATP5MC3) or (ATP5MG and NSF and ATP5MC1 and ATP5PD and ATP5PB and ATP5PF and ATP5MF and ATP5ME) or (NSF and ATP5PB and ATP5PD and ATP5PF and ATP5ME and ATP5MG and ATP5MC2 and ATP5MF) or (NSF and ATP5PD and ATP5PF and ATP5MC1 and ATP5ME and ATP5PB and ATP5MG and ATP5MF) or (NSF and ATP5PD and ATP5ME and ATP5PB and ATP5MG and ATP5MC2 and ATP5MF and ATP5PF) or (ATP5MC2 and NSF and ATP5PB and ATP5PD and ATP5ME and ATP5MG and ATP5MF and ATP5PF) or (ATP5MC3 and ATP5MG and NSF and ATP5PD and ATP5MF and ATP5PF and ATP5ME and ATP5PB) or (ATP5MG and NSF and ATP5MC1 and ATP5PB and ATP5PF and ATP5MF and ATP5PD and ATP5ME) or (ATP5MG and NSF and ATP5MC1 and ATP5PD and ATP5MF and ATP5PB and ATP5PF and ATP5ME) or (ATP5MG and NSF and ATP5PD and ATP5PB and ATP5PF and ATP5MF and ATP5MC3 and ATP5ME) or (NSF and ATP5PB and ATP5PD and ATP5ME and ATP5MG and ATP5MC2 and ATP5PF and ATP5MF) or (ATP5MG and NSF and ATP5PD and ATP5MF and ATP5MC2 and ATP5PF and ATP5ME and ATP5PB) or (NSF and ATP5MF and ATP5PB and ATP5PD and ATP5ME and ATP5MC3 and ATP5MG and ATP5PF) or (NSF and ATP5MF and ATP5PD and ATP5ME and ATP5MC3 and ATP5PB and ATP5MG and ATP5PF) or (NSF and ATP5MF and ATP5PF and ATP5PD and ATP5ME and ATP5PB and ATP5MG and ATP5MC3) or (ATP5MG and NSF and ATP5PD and ATP5PB and ATP5PF and ATP5MF and ATP5MC2 and ATP5ME) or (ATP5MC3 and NSF and ATP5PD and ATP5ME and ATP5PB and ATP5MG and ATP5MF and ATP5PF) or (ATP5MG and ATP5MC2 and NSF and ATP5PD and ATP5MF and ATP5PB and ATP5PF and ATP5ME) or (NSF and ATP5PB and ATP5PD and ATP5ME and ATP5MC3 and ATP5MG and ATP5MF and ATP5PF) or (ATP5MG and NSF and ATP5PD and ATP5MF and ATP5MC2 and ATP5PB and ATP5PF and ATP5ME) or (ATP5MC3 and ATP5MG and NSF and ATP5PD and ATP5PB and ATP5PF and ATP5MF and ATP5ME) or (ATP5MC3 and ATP5MG and NSF and ATP5PD and ATP5PF and ATP5MF and ATP5ME and ATP5PB) or (ATP5MG and NSF and ATP5PD and ATP5PB and ATP5MF and ATP5PF and ATP5MC1 and ATP5ME) or (NSF and ATP5PB and ATP5PD and ATP5PF and ATP5MC1 and ATP5ME and ATP5MG and ATP5MF) or (ATP5MC2 and NSF and ATP5PD and ATP5ME and ATP5PB and ATP5MG and ATP5MF and ATP5PF) or (ATP5MC2 and NSF and ATP5MF and ATP5PB and ATP5PD and ATP5ME and ATP5MG and ATP5PF) or (ATP5MG and NSF and ATP5PD and ATP5PB and ATP5MF and ATP5MC1 and ATP5PF and ATP5ME) or (ATP5MG and NSF and ATP5MC1 and ATP5MF and ATP5PB and ATP5PF and ATP5PD and ATP5ME) or (ATP5MC3 and ATP5MG and NSF and ATP5PD and ATP5PF and ATP5MF and ATP5PB and ATP5ME) or (NSF and ATP5PB and ATP5PD and ATP5ME and ATP5MG and ATP5MC2 and ATP5MF and ATP5PF)or (ATP5MC3 and ATP5MG and NSF and ATP5PD and ATP5PB and ATP5PF and ATP5MF and ATP5ME) or (ATP5MG and NSF and ATP5PD and ATP5MF and ATP5PF and ATP5ME and ATP5MC3 and ATP5PB) or (NSF and ATP5PB and ATP5PF and ATP5PD and ATP5MC1 and ATP5ME and ATP5MG and ATP5MF) or (ATP5MG and NSF and ATP5MC1 and ATP5PD and ATP5MF and ATP5PF and ATP5ME and ATP5PB) or (ATP5MG and NSF and ATP5PD and ATP5MF and ATP5PB and ATP5PF and ATP5MC1 and ATP5ME) or (NSF and ATP5MF and ATP5PB and ATP5PD and ATP5MC1 and ATP5ME and ATP5MG and ATP5PF) or (ATP5MG and ATP5MC2 and NSF and ATP5PD and ATP5PB and ATP5MF and ATP5PF and ATP5ME)) and (ATP5PO and ATP5MGL and DMAC2L)

47. "NADH Dehydrogenase, Mitochondrial", EC 1.6.99.3
   5 Hydrogen Ion [mitochondrion] + NADH [mitochondrion] + Ubiquinone-1 [mitochondrion] → NAD [mitochondrion] + QH2 [mitochondrion] + 4 Hydrogen Ion [compartment i]
   Genes: (NDUFB9 and NDUFS2 and NDUFS1 and NDUFA6 and NDUFA12 and NDUFB3 and NDUFB4 and NDUFS6 and NDUFC2 and NDUFA3 and NDUFA1 and NDUFS7 and NDUFS8 and NDUFB6 and NDUFC1 and NDUFA10 and NDUFS5 and NDUFB10 and MT-ND3 and TUSC3 and NDUFS3 and MT-ND6 and MT-ND4L and NDUFB1 and NDUFA7 and NDUFV1 and NDUFA5 and MT-ND4 and COXFA4 and NDUFA13 and NDUFB8 and NDUFA9 and NDUFA11 and NDUFB5 and NDUFS4 and NDUFB7 and MT-ND2 and NDUFA2 and NDUFA8 and NDUFB2 and MT-ND1 and NDUFV3 and NDUFAB1 and NDUFV2 and MT-ND5) or (NDUFB9 and NDUFS2 and NDUFS1 and NDUFA12 and NDUFA6 and NDUFB3 and NDUFB4 and NDUFS6 and NDUFA3 and NDUFC2 and NDUFA1 and NDUFS7 and NDUFS8 and TUSC3 and NDUFC1 and NDUFV3 and NDUFA10 and NDUFS5 and NDUFB10 and MT-ND3 and NDUFS3 and MT-ND6 and NDUFB6 and MT-ND4L and NDUFB1 and NDUFA7 and NDUFA5 and NDUFV1 and MT-ND4 and COXFA4 and NDUFA13 and NDUFB8 and NDUFA9 and NDUFA11 and NDUFB5 and NDUFS4 and MT-ND2 and NDUFB7 and NDUFA2 and NDUFA8 and NDUFB2 and NDUFAB1 and MT-ND1 and MT-ND5 and NDUFV2) or (NDUFB9 and NDUFS2 and NDUFS1 and NDUFA12 and NDUFA6 and NDUFB3 and NDUFB4 and NDUFS6 and NDUFC2 and NDUFA3 and NDUFS7 and NDUFA1 and NDUFS8 and TUSC3 and NDUFB6 and NDUFC1 and NDUFA10 and NDUFS5 and NDUFB10 and MT-ND3 and NDUFS3 and MT-ND6 and MT-ND4L and NDUFB1 and NDUFA7 and NDUFA5 and NDUFV1 and MT-ND4 and COXFA4 and NDUFA13 and NDUFB8 and NDUFA9 and NDUFB5 and NDUFA11 and NDUFS4 and MT-ND2 and NDUFB7 and NDUFA2 and NDUFA8 and NDUFB2 and NDUFV3 and NDUFAB1 and MT-ND1 and MT-ND5 and NDUFV2) or (NDUFB9 and NDUFS2 and NDUFS1 and NDUFA6 and NDUFA12 and NDUFB3 and NDUFB4 and NDUFS6 and NDUFC2 and NDUFA3 and NDUFS7 and NDUFA1 and NDUFS8 and NDUFC1 and NDUFA10 and NDUFS5 and MT-ND3 and NDUFB10 and NDUFS3 and TUSC3 and MT-ND6 and NDUFB6 and MT-ND4L and NDUFB1 and NDUFA7 and NDUFV1 and NDUFA5 and MT-ND4 and COXFA4 and NDUFA13 and NDUFB8 and NDUFA9 and NDUFB5 and NDUFA11 and NDUFS4 and NDUFB7 and MT-ND2 and NDUFA2 and NDUFA8 and NDUFB2 and NDUFAB1 and MT-ND1 and NDUFV3 and NDUFV2 and MT-ND5) or (NDUFB9 and NDUFS2 and NDUFS1 and NDUFA12 and NDUFA6 and NDUFB3 and NDUFB4 and NDUFS6 and NDUFA3 and NDUFC2 and NDUFA1 and NDUFS7 and NDUFS8 and NDUFC1 and NDUFV3 and NDUFA10 and NDUFS5 and NDUFB10 and MT-ND3 and NDUFS3 and TUSC3 and MT-ND6 and MT-ND4L and NDUFB6 and NDUFB1 and NDUFA7 and NDUFV1 and NDUFA5 and MT-ND4 and COXFA4 and NDUFA13 and NDUFB8 and NDUFA9 and NDUFA11 and NDUFB5 and NDUFS4 and NDUFB7 and MT-ND2 and NDUFA2 and NDUFA8 and NDUFB2 and NDUFAB1 and MT-ND1 and MT-ND5 and NDUFV2) or (NDUFB9 and NDUFS2 and NDUFS1 and NDUFA12 and NDUFA6 and NDUFB3 and NDUFB4 and NDUFS6 and NDUFA3 and NDUFC2 and NDUFS7 and NDUFA1 and NDUFS8 and NDUFB6 and NDUFC1 and NDUFV3 and NDUFA10 and NDUFS5 and MT-ND3 and NDUFB10 and NDUFS3 and TUSC3 and MT-ND6 and MT-ND4L and NDUFB1 and NDUFA7 and NDUFV1 and NDUFA5 and MT-ND4 and COXFA4 and NDUFA13 and NDUFB8 and NDUFA9 and NDUFA11 and NDUFB5 and NDUFS4 and NDUFB7 and MT-ND2 and NDUFA2 and NDUFA8 and NDUFB2 and MT-ND1 and NDUFAB1 and NDUFV2 and MT-ND5) or (NDUFB9 and NDUFS2 and NDUFS1 and NDUFA6 and NDUFA12 and NDUFB3 and NDUFB4 and NDUFS6 and NDUFC2 and NDUFA3 and NDUFA1 and NDUFS7 and NDUFS8 and TUSC3 and NDUFC1 and NDUFA10 and NDUFS5 and MT-ND3 and NDUFB10 and NDUFS3 and MT-ND6 and NDUFB6 and MT-ND4L and NDUFB1 and NDUFA7 and NDUFV1 and NDUFA5 and MT-ND4 and COXFA4 and NDUFA13 and NDUFB8 and NDUFA9 and NDUFB5 and NDUFA11 and NDUFS4 and NDUFB7 and MT-ND2 and NDUFA2 and NDUFA8 and NDUFB2 and MT-ND1 and NDUFV3 and NDUFAB1 and MT-ND5 and NDUFV2) or (NDUFB9 and NDUFS2 and NDUFS1 and NDUFA6 and NDUFA12 and NDUFB3 and NDUFB4 and NDUFS6 and NDUFC2 and NDUFA3 and NDUFS7 and NDUFA1 and NDUFS8 and TUSC3 and NDUFB6 and NDUFC1 and NDUFV3 and NDUFA10 and NDUFS5 and MT-ND3 and NDUFB10 and NDUFS3 and MT-ND6 and MT-ND4L and NDUFB1 and NDUFA7 and NDUFA5 and NDUFV1 and MT-ND4 and COXFA4 and NDUFA13 and NDUFB8 and NDUFA9 and NDUFB5 and NDUFA11 and NDUFS4 and NDUFB7 and MT-ND2 and NDUFA2 and NDUFA8 and NDUFB2 and NDUFAB1 and MT-ND1 and MT-ND5 and NDUFV2 and NDUFB11)

48. "Cytochrome C Oxidase, Mitochondrial Complex Iv"
   Oxygen [mitochondrion] + 8 Hydrogen Ion [mitochondrion] + 4 Ferrocytochrome C [mitochondrion] → 2 Water [mitochondrion] + 4 Ferricytochrome C [mitochondrion] + 4 Hydrogen Ion [compartment i]
   Genes: (UQCRC1 and UQCRH and MT-CYB and UQCR11 and UQCR10 and UQCRC2 and CYC1 and UQCRFS1 and UQCRQ and UQCRB and COX6A1 and COX7A2 and COX6B1 and COX7C and COX4I1 and COX7B and COX5B and COX6A2 and COX6C and COX7B2 and COX8A and COX5A and COX8C) or (UQCRC1 and UQCRH and UQCR10 and UQCR11 and MT-CYB and UQCRC2 and UQCRFS1 and CYC1 and UQCRQ and UQCRB and COX6A1 and COX7A2 and COX6B1 and COX7C and COX4I1 and COX7B and COX5B and COX6A2 and COX6C and COX7B2 and COX8A and COX5A and COX8C)

49. Sn-Glycerol-3-Phosphate: (Acceptor) 2-Oxidoreductase
   Ubiquinone-1 [mitochondrion] + Glycerol 3-phosphate [cytosol] → Dihydroxyacetone phosphate [cytosol] + QH2 [mitochondrion]
   Genes: GPD2

50. Glycerophosphate Shuttle for Trasnfer of Reducing Equivalents
   FAD + Glycerol 3-phosphate → FADH + Dihydroxyacetone phosphate  (mitochondrion)

51. Complex Ii Reaction for Respiratory Chain
   FADH + Ubiquinone-1 → FAD + QH2  (mitochondrion)
   Genes: (ETFDH and ETFB and ETFA) or (ETFB and ETFA)

52. Inorganic Diphosphatase, EC 3.6.1.1
   Water + Pyrophosphate → Hydrogen Ion + 2 Phosphate  (mitochondrion)
   Genes: PPA2 or PPA2 or PPA2 or PPA2

53. "Ubiquinol-6 Cytochrome C Reductase, Complex Iii"
   2 Hydrogen Ion [mitochondrion] + 2 Ferricytochrome C [mitochondrion] + QH2 [mitochondrion] → Ubiquinone-1 [mitochondrion] + 2 Ferrocytochrome C [mitochondrion] + 4 Hydrogen Ion [compartment i]
   Genes: (UQCRC1 and UQCRH and MT-CYB and UQCR10 and UQCR11 and UQCRC2 and UQCRFS1 and CYC1 and UQCRQ and UQCRB) or (UQCRC1 and UQCRH and MT-CYB and UQCR10 and UQCR11 and UQCRC2 and CYC1 and UQCRFS1 and UQCRQ and UQCRB)

54. "Cytochrome C Oxidase, Mitochondrial Complex Iv"
   Oxygen [mitochondrion] + 7.92 Hydrogen Ion [mitochondrion] + 4 Ferrocytochrome C [mitochondrion] → 1.96 Water [mitochondrion] + 4 Ferricytochrome C [mitochondrion] + 0.02 Superoxide [mitochondrion] + 4 Hydrogen Ion [compartment i]
   Genes: COX8A and COX7A2 and COX5B and COX4I1 and COX8C and COX7A2L and COX7C and MT-CO1 and COX7B and COX6A2 and COX6C and MT-CO2 and COX5A and COX6B2 and MT-CO3 and COX7B2 and COX7A1 and COX6B1 and COX4I2 and COX6A1

Subsystem: Oxidative phosphorylation